One subsystem of AGORA2 Pseudomonas fluorescens Q2 87, a genome-scale metabolic model of Pseudomonas fluorescens Q2 87, version 2.01: 14 reactions and 8 genes.
Reactions are grouped by the subsystem they have in other AGORA2 strains.

1. 1-deoxy-D-xylulose 5-phosphate synthase, EC 4.1.3.37
   Glyceraldehyde 3-phosphate + H+ + Pyruvate => CO2 + 1-deoxy-D-xylulose 5-phosphate  (cytoplasm)
   Genes: 1038922.3.614.peg
   MetaNetX MNXR55306

2. 1-deoxy-D-xylulose reductoisomerase, reversible, EC 1.1.1.267
   1-deoxy-D-xylulose 5-phosphate + H+ + NADPH <=> 2-C-methyl-D-erythritol 4-phosphate + NADP+  (cytoplasm)
   Genes: PFLQ2_RS06410
   MetaNetX MNXR1818

3. 2-C-methyl-D-erythritol 4-phosphate cytidylyltransferase, EC 2.7.7.60
   2-C-methyl-D-erythritol 4-phosphate + CTP + H+ => 4-(cytidine 5-diphospho)-2-C-methyl-D-erythritol + Diphosphate  (cytoplasm)
   Genes: PFLQ2_RS06485
   MetaNetX MNXR69431

4. 4-(cytidine 5-diphospho)-2-C-methyl-D-erythritol kinase, EC 2.7.1.148
   4-(cytidine 5-diphospho)-2-C-methyl-D-erythritol + ATP => 2-phospho-4-(cytidine 5-diphospho)-2-C-methyl-D-erythritol + ADP + H+  (cytoplasm)
   Genes: PFLQ2_RS05315
   MetaNetX MNXR1102

5. 2-C-methyl-D-erythritol 2,4-cyclodiphosphate synthase, EC 4.6.1.12
   2-phospho-4-(cytidine 5-diphospho)-2-C-methyl-D-erythritol => 2-C-methyl-D-erythritol 2,4-cyclodiphosphate + CMP  (cytoplasm)
   Genes: PFLQ2_RS06505
   MetaNetX MNXR3474

6. 2C-methyl-D-erythritol 2,4 cyclodiphosphate dehydratase, EC 1.17.7.1
   2-C-methyl-D-erythritol 2,4-cyclodiphosphate + NADH => 1-hydroxy-2-methyl-2-(E)-butenyl 4-diphosphate + H2O + NAD+  (cytoplasm)
   Genes: PFLQ2_RS05875
   MetaNetX MNXR55700

7. 1-hydroxy-2-methyl-2-(E)-butenyl 4-diphosphate reductase (dmpp), EC 1.17.1.2
   1-hydroxy-2-methyl-2-(E)-butenyl 4-diphosphate + H+ + NADH => Dimethylallyl diphosphate + H2O + NAD+  (cytoplasm)
   Genes: PFLQ2_RS04730
   MetaNetX MNXR68731

8. 4-hydroxy-3-methylbut-2-enyl diphosphate reductase (NADP), reversible, EC 1.17.1.2
   1-hydroxy-2-methyl-2-(E)-butenyl 4-diphosphate + H+ + NADPH <=> Dimethylallyl diphosphate + H2O + NADP+  (cytoplasm)
   Genes: PFLQ2_RS04730
   MetaNetX MNXR71767

9. 1-hydroxy-2-methyl-2-(E)-butenyl 4-diphosphate reductase (ipdp), EC 1.17.1.2
   1-hydroxy-2-methyl-2-(E)-butenyl 4-diphosphate + H+ + NADH => H2O + Isopentenyl diphosphate + NAD+  (cytoplasm)
   Genes: PFLQ2_RS04730
   MetaNetX MNXR55660

10. all-trans-Heptaprenyltransferase, EC 2.5.1.90
   all-trans-Heptaprenyl diphosphate + Isopentenyl diphosphate => all-trans-Octaprenyl diphosphate + Diphosphate  (cytoplasm)
   MetaNetX MNXR74518

11. trans-hexaprenyltranstransferase, EC 2.5.1.30
   all-trans-Hexaprenyl diphosphate + Isopentenyl diphosphate => all-trans-Heptaprenyl diphosphate + Diphosphate  (cytoplasm)
   MetaNetX MNXR69238

12. Hexaprenyl-pyrophosphate-synthase, EC 2.5.1.83
   Farnesyl diphosphate + 3 Isopentenyl diphosphate => all-trans-Hexaprenyl diphosphate + 3 Diphosphate  (cytoplasm)
   MetaNetX MNXR57406

13. isopentenyl-diphosphateNAD(P)+ oxidoreductase, EC 1.17.1.2
   1-hydroxy-2-methyl-2-(E)-butenyl 4-diphosphate + H+ + NADPH => H2O + Isopentenyl diphosphate + NADP+  (cytoplasm)
   Genes: PFLQ2_RS04730
   MetaNetX MNXR57060

14. solanesyl-diphosphate:4-hydroxybenzoate nonaprenyltransferase
   4-hydroxybenzoate + all-trans-Nonaprenyl diphosphate; solanesyl diphosphate <=> Nonaprenyl-4-hydroxybenzoate + Diphosphate  (cytoplasm)
   Genes: PFLQ2_RS26835

Subsystem: Terpenoid backbone biosynthesis